One subsystem of AGORA2 Enterococcus faecalis ATCC 27275, a genome-scale metabolic model of Enterococcus faecalis ATCC 27275, version 2.01: 20 reactions and 23 genes.

- 2-Deoxy-5-hydroxymethylcytidine-5-diphosphate + ATP ⇌ 2-Deoxy-5-hydroxymethylcytidine-5-triphosphate + ADP in the cytosol. ATP:2-deoxy-5-hydroxymethylcytidine-5-diphosphate phosphotransferase, encoded by WP_002391256.1.
- cytosine + Water + proton → Ammonium + uracil in the cytosol. Cytosine Deaminase (EC 3.5.4.1), encoded by UO9_RS05095 or UO9_RS08545 or UO9_RS08540 or UO9_RS05150.
- hydrogenphosphate + Uridine ⇌ alpha-D-Ribose 1-phosphate + uracil in the cytosol. Pyrimidine-Nucleoside Phosphorylase (Uracil) (EC 2.4.2.2, 2.4.2.3), encoded by WP_002356165.1 or UO9_RS04300.
- cytosine + alpha-D-Ribose 1-phosphate ⇌ Cytidine + hydrogenphosphate in the cytosol. pyrimidine nucleoside phosphorylase cytosine (EC 2.4.2.2), encoded by WP_002356165.1 or UO9_RS04300.
- Cytidine + Water + proton → Ammonium + Uridine in the cytosol. Cytidine Deaminase (EC 3.5.4.5), encoded by (WP_002356167.1 or WP_002364839.1 or UO9_RS04310) or UO9_RS08040.
- dCMP + Water + proton → dUMP + Ammonium in the cytosol. dCMP deaminase irreversible, encoded by UO9_RS14290.
- dUMP + Water → Deoxyuridine + hydrogenphosphate in the cytosol. 5-Nucleotidase (dUMP) (EC 3.1.3.5, 3.1.3.89), encoded by UO9_RS03945 or WP_002386325.1.
- dCTP + 2 Water → dUMP + Ammonium + Diphosphate in the cytosol. dCTP aminohydrolase (dUMP-forming), encoded by WP_002364839.1 or WP_002356167.1 or UO9_RS04310.
- (S)-dihydroorotate + Nicotinamide adenine dinucleotide → proton + Nicotinamide adenine dinucleotide - reduced + Orotate in the cytosol. NAD dependent dihydoorotic acid dehydrogenase, encoded by 1158675.3.1609_11.peg or 1158675.3.1610_10.peg.
- 5,6-dihydrouracil + Water → N-carbamoyl-beta-alaninate + proton in the cytosol. Dihydropyrimidinase (5, 6-Dihydrouracil) (EC 3.5.2.2), encoded by UO9_RS14695 or WP_002365023.1.
- dUTP + Water → dUMP + proton + Diphosphate in the cytosol. DUTP Diphosphatase (EC 3.6.1.-, 3.6.1.23, 3.6.1.9), encoded by UO9_RS03855 or (WP_002356708.1 or UO9_RS14245).
- 5-Methylcytosine + Water + proton → Ammonium + Thymine in the cytosol. 5-Methylcytosine aminohydrolase (EC 3.5.4.1), encoded by UO9_RS05095 or UO9_RS05150 or UO9_RS08545 or UO9_RS08540.
- proton + Nicotinamide adenine dinucleotide - reduced + Thymine → 5,6-dihydrothymine + Nicotinamide adenine dinucleotide in the cytosol. 5, 6-Dihydrothymine:NAD+ Oxidoreductase (EC 1.3.1.1), encoded by UO9_RS10935 or WP_002371153.1.
- 5,6-dihydrothymine + Water → 3-Ureidoisobutyrate + proton in the cytosol. Dihydropyrimidinase (Dihydrothymine) (EC 3.5.2.2), encoded by UO9_RS14695 or WP_002365023.1.
- Water + UMP → hydrogenphosphate + Uridine in the cytosol. 5-Nucleotidase (UMP) (EC 3.1.3.5), encoded by UO9_RS03945 or WP_002386325.1.
- dCMP + Water → Deoxycytidine + hydrogenphosphate in the cytosol. 5-Nucleotidase (dCMP) (EC 3.1.3.5, 3.1.3.89), encoded by UO9_RS03945 or WP_002386325.1.
- Deoxycytidine + Water + proton → Deoxyuridine + Ammonium in the cytosol. Deoxycytidine Deaminase (EC 3.5.4.5), encoded by (UO9_RS04310 or WP_002364839.1 or WP_002356167.1) or UO9_RS08040.
- CMP + Water → Cytidine + hydrogenphosphate in the cytosol. 5-Nucleotidase (CMP) (EC 3.1.3.5, 3.1.3.91), encoded by UO9_RS03945 or WP_002386325.1.
- dTMP + Water → hydrogenphosphate + Thymidine in the cytosol. 5-Nucleotidase (dTMP) (EC 3.1.3.35, 3.1.3.5, 3.1.3.89), encoded by WP_002386325.1 or UO9_RS03945.
- 5,6-dihydrouracil + Nicotinamide adenine dinucleotide → proton + Nicotinamide adenine dinucleotide - reduced + uracil in the cytosol. 5, 6-Dihydrouracil:NAD+ Oxidoreductase (EC 1.3.1.1), encoded by UO9_RS10935 or WP_002371153.1.

Subsystem: Pyrimidine catabolism